One subsystem of 883158.3 (emmamglass/ProbioticsAndWomensHealth), a genome-scale metabolic model of Prevotella micans F0438: 3 reactions and 2 genes.
The model file names no subsystems; reactions are grouped by the subsystem or pathway that their identifiers have in BiGG, VMH, KEGG or MetaCyc, so a group may be only a fragment of its pathway.
Identifiers like fnu:FN1424 are KEGG genes, often of other species, which seem to stand in for this genome's matching genes.

reaction | equation | compartment | EC | gene rule | PMID
Acyl-Coa Oxidase | Hexanoyl-CoA + O2 => (2E)-Hexenoyl-CoA + H2O2 | cytosol | 1.3.3.6 | fnu:FN1424 or lbi:LEPBI_I1259 | -
Acyl-Coa Oxidase | Myristoyl-CoA + O2 => (2E)-Tetradecenoyl-CoA + H2O2 | cytosol | 1.3.3.6 | lbi:LEPBI_I1259 | -
Acyl-Coa Oxidase | O2 + Palmitoyl-CoA => (2E)-Hexadecenoyl-CoA + H2O2 | cytosol | 1.3.3.6 | lbi:LEPBI_I1259 | -

Genes: fnu:FN1424, lbi:LEPBI_I1259

Subsystem: fatty acid beta-oxidation II (peroxisome)